Path2Models BMID000000142838: Carbon fixation pathways in prokaryotes
Organism: Neisseria meningitidis serogroup A (strain WUE 2594)
19 reactions and 34 genes.
The model assigns no subsystems; reactions are grouped by the KEGG pathway of their KEGG reaction, so a group may be only a fragment of its pathway. Arrows are two-way because the pipeline did not curate directions.

- ADP + phosphate + succinyl-CoA(5-) <=> CoA + succinate(2-) + ATP in the intracellular. Succinate:CoA ligase (ADP-forming) (EC 6.2.1.4, 6.2.1.5), encoded by NMAA_0755 or NMAA_0756.
- H(+) + succinate(2-) + FAD <=> H(+) + FADH2 + fumarate(2-) in the intracellular. Succinate:(acceptor) oxidoreductase (EC 1.3.5.1, 1.3.99.1), encoded by NMAA_0745 or NMAA_0746 or NMAA_0747 or NMAA_0748.
- H2O + fumarate(2-) <=> (S)-malate in the intracellular. (S)-malate hydro-lyase (fumarate-forming) (EC 4.2.1.2), encoded by NMAA_1167 or NMAA_1286.
- succinyl-CoA(5-) + (S)-malate <=> (S)-malyl-CoA + succinate(2-) in the intracellular. succinyl-CoA:malate CoA-transferase (EC 2.8.3.-), encoded by NMAA_0755 or NMAA_0756.
- H2O + cis-aconitate(3-) <=> isocitrate(3-) in the intracellular. isocitrate hydro-lyase (cis-aconitate-forming) (EC 4.2.1.3), encoded by NMAA_1253 or NMAA_1503.
- CO(2) + 2-oxoglutarate + NADPH <=> NADP(+) + isocitrate(3-) in the intracellular. Isocitrate:NADP+ oxidoreductase (decarboxylating) (EC 1.1.1.42), encoded by NMAA_0720.
- (6R)-5,10-methylenetetrahydrofolate + NADP(+) <=> (6R)-5,10-methenyltetrahydrofolate + NADPH in the intracellular. 5,10-methylenetetrahydrofolate:NADP+ oxidoreductase (EC 1.5.1.5), encoded by NMAA_0080.
- H2O + (6R)-5,10-methenyltetrahydrofolate <=> H(+) + 10-formyltetrahydrofolate(2-) in the intracellular. 5,10-Methenyltetrahydrofolate 5-hydrolase (decyclizing) (EC 3.5.4.9, 6.3.4.3), encoded by NMAA_0080.
- ATP + formate + (6S)-5,6,7,8-tetrahydrofolate <=> 10-formyltetrahydrofolate(2-) + ADP + phosphate in the intracellular. Formate:tetrahydrofolate ligase (ADP-forming) (EC 3.5.4.9, 6.3.4.3), encoded by NMAA_0305 or NMAA_0776 or NMAA_1247.
- H2O + cis-aconitate(3-) <=> citrate in the intracellular. citrate hydro-lyase (cis-aconitate-forming) (EC 4.2.1.3, 4.2.1.4), encoded by NMAA_1253 or NMAA_1503.
- CoA + citrate + ATP <=> acetyl-CoA(4-) + oxaloacetate + ADP + phosphate in the intracellular. acetyl-CoA:oxaloacetate C-acetyltransferase [(pro-S)-carboxymethyl-forming, ADP-phosphorylating] (EC 2.3.3.8, 4.1.3.6), encoded by NMAA_0750.
- CoA + acetyl phosphate(2-) <=> acetyl-CoA(4-) + phosphate in the intracellular. acetyl-CoA:phosphate acetyltransferase (EC 2.3.1.8), encoded by NMAA_0481.
- H(+) + malonyl-CoA(5-) + ADP + phosphate <=> acetyl-CoA(4-) + ATP + bicarbonate in the intracellular. Acetyl-CoA:carbon-dioxide ligase (ADP-forming) (EC 6.4.1.2), encoded by NMAA_0288 or NMAA_0289 or NMAA_0515 or NMAA_0904.
- H(+) + CO(2) + reduced ferredoxin + acetyl-CoA(4-) <=> CoA + oxidized ferredoxin + pyruvate in the intracellular. pyruvate:ferredoxin 2-oxidoreductase (CoA-acetylating) (EC 1.2.7.-, 1.2.7.1), encoded by NMAA_0744 or NMAA_0753 or NMAA_1069 or NMAA_1070 or NMAA_1071.
- 2 H(+) + CO(2) + 2 reduced ferredoxin + succinyl-CoA(5-) <=> CoA + 2 oxidized ferredoxin + 2-oxoglutarate in the intracellular. 2-oxoglutarate:ferredoxin oxidoreductase (decarboxylating) (EC 1.2.7.3), encoded by NMAA_0744 or NMAA_0751 or NMAA_0752 or NMAA_0753 or NMAA_1071.
- H2O + pyruvate + ATP <=> 2 H(+) + AMP + phosphoenolpyruvate + phosphate in the intracellular. ATP:pyruvate,water phosphotransferase (EC 2.7.9.2), encoded by NMAA_0469 or NMAA_1882.
- H(+) + oxaloacetate + phosphate <=> CO(2) + H2O + phosphoenolpyruvate in the intracellular. phosphate:oxaloacetate carboxy-lyase (adding phosphate;phosphoenolpyruvate-forming) (EC 4.1.1.31), encoded by NMAA_0094.
- acetyl phosphate(2-) + ADP <=> acetate + ATP in the intracellular. ATP:acetate phosphotransferase (EC 2.7.2.1, 2.7.2.15), encoded by NMAA_1212 or NMAA_1501.
- H(+) + NADH(2-) + (6R)-5,10-methylenetetrahydrofolate <=> 5-methyltetrahydrofolate(2-) + NAD(+) in the intracellular. 5-methyltetrahydrofolate:NAD+ oxidoreductase (EC 1.5.1.20), encoded by NMAA_0741.

Genes: NMAA_0755, NMAA_0756, NMAA_1167, NMAA_1286, NMAA_1253, NMAA_1503, NMAA_0481, NMAA_1212, NMAA_1501, NMAA_0720, NMAA_0094, NMAA_0469, NMAA_1882, NMAA_0288, NMAA_0289, NMAA_0515, NMAA_0904, NMAA_0745, NMAA_0746, NMAA_0747, NMAA_0748, NMAA_0741, NMAA_0080, NMAA_0305, NMAA_0776, NMAA_1247, NMAA_0744, NMAA_0753, NMAA_1069, NMAA_1070, NMAA_1071, NMAA_0750, NMAA_0751, NMAA_0752